Hyphomicrobium (asaldivar93/cobra): genome-scale metabolic model of an organism or community that the file does not name
File Hyum.xml in the GitHub repository asaldivar93/cobra.

The model has 1361 reactions, 1228 metabolites and 2912 genes. Metabolites by compartment: cytosol 1079, extracellular 98, periplasm 47, intramembrane 4.
The model file names no subsystems; reactions are grouped by the subsystem or pathway that their identifiers have in BiGG, VMH, KEGG or MetaCyc, so a group may be only a fragment of its pathway.

Subsystems (reactions, genes):
- Reactions with no subsystem: 1125, 2645
- Transport: 126, 275
- Exchange and demand reactions: 110, 0

Biomass reaction _BIOMASS: 0.740409 Amino_Acids + 0.740409 FAME + 0.740409 Phospholipids + 0.740409 Intracellular_Metabolites + 0.740409 Cofactors + 0.740409 Peptidoglycan + 0.740409 RNA + 0.740409 DNA + 0.740409 Carbohydrates + 0.0063 ATP + 0.0063 H2O + 0.001 Nicotinamide adenine dinucleotide phosphate - reduced + 0.002 Nicotinamide adenine dinucleotide - reduced => biomass + 0.0063 ADP + 0.0063 Phosphate + 0.00774361 PROTON + 0.001 Nicotinamide adenine dinucleotide phosphate + 0.002 Nicotinamide adenine dinucleotide